Gut microbiome atlas model msp_0349: genome-scale metabolic model of Bacteroides sp. An19 & An51A & An269 & An279 & CAG:702 (metagenomic species pangenome msp_0349)
An automatically built model of a metagenomic species pangenome from the Human Gut Microbiome Atlas. It has no gene rules.

The model has 1786 reactions, 1702 metabolites and 0 genes. Metabolites by compartment: cytosol 1545, boundary 153, extracellular 3, extracellularC 1.
The model file names no subsystems; reactions are grouped by the subsystem or pathway that their identifiers have in BiGG, VMH, KEGG or MetaCyc, so a group may be only a fragment of its pathway.

Subsystems (reactions, genes):
- Reactions with no subsystem: 549, 0
- Transport: 166, 0
- Exchange and demand reactions: 143, 0
- Purine metabolism: 69, 0
- Pyrimidine metabolism: 49, 0
- Fatty acid biosynthesis: 46, 0
- Glycolysis / Gluconeogenesis: 24, 0
- Arginine and proline metabolism: 24, 0
- Pentose and glucuronate interconversions: 24, 0
- Glycine, serine and threonine metabolism: 22, 0
- Starch and sucrose metabolism: 20, 0
- Galactose metabolism: 20, 0
- Alanine, aspartate and glutamate metabolism: 19, 0
- Cysteine and methionine metabolism: 19, 0
- Aminoacyl-tRNA biosynthesis: 18, 0
- Phenylalanine, tyrosine and tryptophan biosynthesis: 17, 0
- Terpenoid backbone biosynthesis: 17, 0
- Porphyrin and chlorophyll metabolism: 16, 0
- Nicotinate and nicotinamide metabolism: 15, 0
- Ubiquinone and other terpenoid-quinone biosynthesis: 15, 0
- One carbon pool by folate: 15, 0
- Amino sugar and nucleotide sugar metabolism: 14, 0
- Glutathione metabolism: 14, 0
- Lysine biosynthesis: 14, 0
- Fructose and mannose metabolism: 14, 0
- Pentose phosphate pathway: 14, 0
- Pantothenate and CoA biosynthesis: 13, 0
- Pyruvate metabolism: 13, 0
- Glyoxylate and dicarboxylate metabolism: 13, 0
- Valine, leucine and isoleucine biosynthesis: 13, 0
- Glycerolipid metabolism: 13, 0
- Lipopolysaccharide biosynthesis: 13, 0
- Folate biosynthesis: 12, 0
- Propanoate metabolism: 12, 0
- Thiamine metabolism: 11, 0
- Drug metabolism - other enzymes: 11, 0
- Riboflavin metabolism: 10, 0
- Citrate cycle (TCA cycle): 10, 0
- Histidine metabolism: 10, 0
- Fatty Acid Degradation: 10, 0
- Tryptophan metabolism: 9, 0
- Glycerophospholipid metabolism: 9, 0
- Butanoate metabolism: 9, 0
- Peptidoglycan biosynthesis: 9, 0
- Vitamin B6 metabolism: 8, 0
- Phenylalanine metabolism: 8, 0
- Streptomycin biosynthesis: 8, 0
- Valine, leucine and isoleucine degradation: 8, 0
- Chloroalkane and chloroalkene degradation: 8, 0
- Lysine degradation: 6, 0
- Nitrogen metabolism: 5, 0
- Methane metabolism: 5, 0
- Sulfur metabolism: 5, 0
- Biotin metabolism: 5, 0
- Tyrosine metabolism: 5, 0
- Sphingolipid metabolism: 5, 0
- Cyanoamino acid metabolism: 5, 0
- Chlorocyclohexane and chlorobenzene degradation: 5, 0
- beta-Alanine metabolism: 4, 0
- Inositol phosphate metabolism: 4, 0
- Ascorbate and aldarate metabolism: 4, 0
- Primary bile acid biosynthesis: 4, 0
- Selenocompound metabolism: 4, 0
- D-Glutamine and D-glutamate metabolism: 3, 0
- D-Alanine metabolism: 3, 0
- Phosphonate and phosphinate metabolism: 3, 0
- Benzoate degradation: 3, 0
- D-Arginine and D-ornithine metabolism: 3, 0
- alpha-Linolenic acid metabolism: 3, 0
- Nitrotoluene degradation: 3, 0
- Retinol metabolism: 3, 0
- Tropane, piperidine and pyridine alkaloid biosynthesis: 2, 0
- Taurine and hypotaurine metabolism: 2, 0
- Carbon fixation in photosynthetic organisms: 2, 0
- L-idonate degradation: 2, 0
- Steroid hormone biosynthesis: 2, 0
- Penicillin and cephalosporin biosynthesis: 2, 0
- enterobacterial common antigen biosynthesis: 2, 0
- Phenylpropanoid biosynthesis: 2, 0
- Styrene degradation: 2, 0
- Aminobenzoate degradation: 2, 0
- Butirosin and neomycin biosynthesis: 2, 0
- Biosynthesis of ansamycins: 2, 0
- Naphthalene degradation: 2, 0
- Ether lipid metabolism: 2, 0
- Lipoic acid metabolism: 2, 0
- superpathway of fatty acid biosynthesis II (plant): 2, 0
- (aminomethyl)phosphonate degradation: 1, 0
- nylon-6 oligomer degradation: 1, 0
- pyruvate fermentation to acetate and lactate I: 1, 0
- superoxide radicals degradation: 1, 0
- glucose and glucose-1-phosphate degradation: 1, 0
- superpathway of chorismate metabolism: 1, 0
- S-methyl-5-thio-alpha-D-ribose 1-phosphate degradation II: 1, 0
- beta-alanine biosynthesis II: 1, 0
- glycerol degradation V: 1, 0
- choline-O-sulfate degradation: 1, 0
- Synthesis and degradation of ketone bodies: 1, 0
- superpathway of (Kdo)2-lipid A biosynthesis: 1, 0
- D-arabinose degradation II: 1, 0
- 4-hydroxyphenylacetate degradation: 1, 0
- sedoheptulose bisphosphate bypass: 1, 0
- homospermidine biosynthesis: 1, 0
- L-lysine biosynthesis I: 1, 0
- methylglyoxal degradation VI: 1, 0
- superpathway of seleno-compound metabolism: 1, 0
- lactose degradation II: 1, 0
- poly(ribitol phosphate) wall teichoic acid biosynthesis I (B. subtilis): 1, 0
- Xylene degradation: 1, 0
- Limonene and pinene degradation: 1, 0
- Biosynthesis of vancomycin group antibiotics: 1, 0
- Caprolactam degradation: 1, 0
- Metabolism of xenobiotics by cytochrome P450: 1, 0
- colanic acid building blocks biosynthesis: 1, 0
- kojibiose degradation: 1, 0
- oxalate degradation II: 1, 0
- long-chain fatty acid activation: 1, 0
- N-Glycan biosynthesis: 1, 0
- S-adenosyl-L-methionine cycle I: 1, 0
- Glycosphingolipid biosynthesis - ganglio series: 1, 0
- UREA CYCLE: 1, 0
- Biosynthesis of unsaturated fatty acids: 1, 0
- superpathway of cytosolic glycolysis (plants), pyruvate dehydrogenase and TCA cycle: 1, 0
- palmitate biosynthesis I (animals and fungi): 1, 0
- superpathway of branched chain amino acid biosynthesis: 1, 0
- spermine and spermidine degradation I: 1, 0
- superpathway of phospholipid biosynthesis I (bacteria): 1, 0
- fructoselysine and psicoselysine degradation: 1, 0
- Flavone and flavonol biosynthesis: 1, 0
- 1,5-anhydrofructose degradation: 1, 0
- sulfide oxidation III (persulfide dioxygenase): 1, 0
- ketogluconate metabolism: 1, 0
- ATP biosynthesis: 1, 0
- L-leucine degradation I: 1, 0

Biomass reaction Biomass_Bacteria: 54.613 H2O + 59.98 ATP + 0.001787 NAD + 4.5e-05 NADH + 0.000335 NADPH + 0.000112 NADP + 0.000168 CoA + 0.01128 NH3 + 0.000223 FAD + 0.000223 Pyridoxal phosphate + 0.000223 S-Adenosyl-L-methionine + 0.000279 Acetyl-CoA + 0.2557 L-Glutamate + 0.000223 Heme + 0.003008 Mn2+ + 0.5953 Glycine + 0.003008 Zn2+ + 0.4991 L-Alanine + 0.2091 GTP + 0.3334 L-Lysine + 0.2342 L-Aspartate + 0.000223 GSH + 0.00376 Sulfate + 0.2874 L-Arginine + 0.1298 CTP + 0.2557 L-Glutamine + 0.2097 L-Serine + 0.000223 TPP + 0.003008 Cu2+ + 0.1493 L-Methionine + 0.1401 UTP + 0.004512 Ca2+ + 0.05523 L-Tryptophan + 0.18 L-Phenylalanine + 0.134 L-Tyrosine + 3.1e-05 Malonyl-CoA + 9.8e-05 Succinyl-CoA + 0.08899 L-Cysteine + 0.000223 Tetrahydrofolate + 0.004512 Cl- + 0.4378 L-Leucine + 0.02481 dATP + 0.03327 Putrescine + 0.0921 L-Histidine + 0.000223 5-10-Methylenetetrahydrofolate + 0.2148 L-Proline + 0.2342 L-Asparagine + 0.003008 Co2+ + 0.4119 L-Valine + 0.2465 L-Threonine + 0.000223 10-Formyltetrahydrofolate + 0.000223 Chorismate + 0.000223 Riboflavin + 0.02561 dGTP + 0.007519 Mg + 0.006744 Spermidine + 0.2823 L-Isoleucine + 0.000223 5-Methyltetrahydrofolate + 0.02561 dCTP + 0.02481 TTP + 0.000223 Siroheme + 5.5e-05 Bactoprenyl diphosphate + 0.006767 Fe2+ + 0.006767 fe3 + 0.001345 two linked disacharide tripeptide murein units (uncrosslinked, middle of chain) + 0.000605 two disacharide linked murein units, tripeptide crosslinked tetrapeptide (A2pm->D-ala) (middle of chain) + 0.005381 two linked disacharide tetrapeptide murein units (uncrosslinked, middle of chain) + 0.005448 two disacharide linked murein units, tetrapeptide corsslinked tetrapeptide (A2pm->D-ala) (middle of chain) + 0.000673 three disacharide linked murein units (tetrapeptide crosslinked tetrapeptide (A2pm->D-ala) & tetrapeptide corsslinked tetrapeptide (A2pm->D-ala)) (middle of chain) => 59.81 ADP + 58.8062 Phosphate + 0.7498 PPi + 59.81 H+ + Biomass